inosine-5'-phosphate biosynthesis III in Eubacterium ventriosum ATCC 27560
Subsystem of Generated by homology with MetaCyc database (JunGeng/Microbiota-D3), a genome-scale metabolic model of Eubacterium ventriosum ATCC 27560. It holds 3 reactions and 3 genes.

1. inosine monophosphate cyclohydrolase;IMP cyclohydrolase (IMPCYCLOHYDROLASE-RXN), EC 3.5.4.10
   IMP + H2O ⇌ 5-formamido-1-(5-phospho-D-ribosyl)-imidazole-4-carboxamide  (system)
   Genes: NQ558_RS05215 [WP_005358976.1]

2. phosphoribosylaminoimidazole-succinocarboxamide synthase;phosphoribosylamidoimidazole-succinocarboxamide synthetase (SAICARSYN-RXN), EC 6.3.2.6
   ATP + L-aspartate + 5-amino-1-(5-phospho-D-ribosyl)imidazole-4-carboxylate → ADP + 5'-phosphoribosyl-4-(N-succinocarboxamide)-5-aminoimidazole + H+ + phosphate  (system)
   Genes: NQ558_RS12975 [WP_005362246.1]

3. adenylosuccinate lyase;SAICAR lyase;5'-phosphoribosyl-4-(N-succinocarboxamide)-5-aminoimidazole lyase (AICARSYN-RXN), EC 4.3.2.2
   5'-phosphoribosyl-4-(N-succinocarboxamide)-5-aminoimidazole ⇌ 5-amino-1-(5-phospho-D-ribosyl)imidazole-4-carboxamide + fumarate  (system)
   Genes: purB [WP_005359915.1]